Cardiolipin Biosynthesis CL(18:0/22:5(7Z,10Z,13Z,16Z,19Z)/16:0/18:4(6Z,9Z,12Z,15Z)) (SMP0213487)

Organism: Homo sapiens
Category: Metabolite Pathway / Metabolic

Summary:
Cardiolipin (CL) is an important component of the inner mitochondrial membrane where it constitutes about 20% of the total lipid composition. It is essential for the optimal function of numerous enzymes that are involved in mitochondrial energy metabolism (Wikipedia). Cardiolipin biosynthesis occurs mainly in the mitochondria, but there also exists an alternative synthesis route for CDP-diacylglycerol that takes place in the endoplasmic reticulum. This second route may supplement this pathway. All membrane-localized enzymes are coloured dark green in the image. First, dihydroxyacetone phosphate (or glycerone phosphate) from glycolysis is used by the cytosolic enzyme glycerol-3-phosphate dehydrogenase [NAD(+)] to synthesize sn-glycerol 3-phosphate. Second, the mitochondrial outer membrane enzyme glycerol-3-phosphate acyltransferase esterifies an acyl-group to the sn-1 position of sn-glycerol 3-phosphate to form 1-acyl-sn-glycerol 3-phosphate (lysophosphatidic acid or LPA). Third, the enzyme 1-acyl-sn-glycerol-3-phosphate acyltransferase converts LPA into phosphatidic acid (PA or 1,2-diacyl-sn-glycerol 3-phosphate) by esterifying an acyl-group to the sn-2 position of the glycerol backbone. PA is then transferred to the inner mitochondrial membrane to continue cardiolipin synthesis. Fourth, magnesium-dependent phosphatidate cytidylyltransferase catalyzes the conversion of PA into CDP-diacylglycerol. Fifth, CDP-diacylglycerol--glycerol-3-phosphate 3-phosphatidyltransferase synthesizes phosphatidylglycerophosphate (PGP). Sixth, phosphatidylglycerophosphatase and protein-tyrosine phosphatase dephosphorylates PGP to form phosphatidylglycerol (PG). Last, cardiolipin synthase catalyzes the synthesis of cardiolipin by transferring a phosphatidyl group from a second CDP-diacylglycerol to PG. It requires a divalent metal cation cofactor.

Reactions among these elements:
1. Dihydroxyacetone phosphate + NADH => Glycerol 3-phosphate + NAD; catalysed by Glycerol-3-phosphate dehydrogenase [NAD(+)], cytoplasmic (GPD1)
2. LysoPA(18:0/0:0) + Clupanodonoyl-CoA => PA(18:0/22:5(7Z,10Z,13Z,16Z,19Z)) + Coenzyme A; catalysed by 1-Acyl-sn-glycerol-3-phosphate acyltransferase epsilon (AGPAT5)
3. Cytidine triphosphate + PA(18:0/22:5(7Z,10Z,13Z,16Z,19Z)) => Pyrophosphate + CDP-DG(18:0/22:5(7Z,10Z,13Z,16Z,19Z)); catalysed by Phosphatidate cytidylyltransferase 2 (CDS2)
4. CDP-DG(18:0/22:5(7Z,10Z,13Z,16Z,19Z)) + Glycerol 3-phosphate => PGP(18:0/22:5(7Z,10Z,13Z,16Z,19Z)) + Cytidine monophosphate; catalysed by CDP-diacylglycerol--glycerol-3-phosphate 3-phosphatidyltransferase, mitochondrial (PGS1)

Proteins:
Glycerol-3-phosphate dehydrogenase [NAD(+)], cytoplasmic (GPD1, P21695); 1-Acyl-sn-glycerol-3-phosphate acyltransferase epsilon (AGPAT5, Q9NUQ2); Phosphatidate cytidylyltransferase 2 (CDS2, O95674); CDP-diacylglycerol--glycerol-3-phosphate 3-phosphatidyltransferase, mitochondrial (PGS1, Q32NB8); Phosphatidylglycerophosphatase and protein-tyrosine phosphatase 1 (PTPMT1, Q8WUK0); Cardiolipin synthase (CRLS1, Q9UJA2); Glycerol-3-phosphate acyltransferase

Genes in the diagram:
GPAM

Metabolites:
CDP-DG(18:0/22:5(7Z,10Z,13Z,16Z,19Z)); Clupanodonoyl-CoA; Coenzyme A; Cytidine monophosphate; Cytidine triphosphate; Dihydroxyacetone phosphate; Glycerol 3-phosphate; Heptadecanoyl-CoA; Hydrogen Ion; LysoPA(18:0/0:0); NAD; NADH; PA(18:0/22:5(7Z,10Z,13Z,16Z,19Z)); PG(16:0/16:0); PGP(18:0/22:5(7Z,10Z,13Z,16Z,19Z)); Phosphate; Pyrophosphate; Water

References:
PMID 16678169, PMID 21173190, PMID 22409430, PMID 18238778, PMID 16460752, PMID 24549054, PMID 7772607, PMID 14702039, PMID 17974005